One subsystem of 15070 (SBRG/Pseudomonas_putida_GEMs), a genome-scale metabolic model of an organism or community that the file does not name: 12 reactions and 12 genes.
The model file names no subsystems; reactions are grouped by the subsystem or pathway that their identifiers have in BiGG, VMH, KEGG or MetaCyc, so a group may be only a fragment of its pathway.

- D-Glucose 6-phosphate + NADP+ => 6-phospho-D-glucono-1,5-lactone + H+ + NADPH in the cytosol. glucose 6 phosphate dehydrogenase (EC 1.1.1.49), encoded by PP_1022 or PP_5351 or PP_4042.
- 6-phospho-D-glucono-1,5-lactone + H2O => 6-Phospho-D-gluconate + H+ in the cytosol. 6 phosphogluconolactonase (EC 3.1.1.31), encoded by PP_1023. MetaNetX MNXR94823.
- 6-Phospho-D-gluconate => 2-Dehydro-3-deoxy-D-gluconate 6-phosphate + H2O in the cytosol. 6 phosphogluconate dehydratase (EC 4.2.1.12), encoded by PP_1010. MetaNetX MNXR95063.
- 2-Dehydro-3-deoxy-D-gluconate 6-phosphate => Glyceraldehyde 3-phosphate + Pyruvate in the cytosol. 2 dehydro 3 deoxy phosphogluconate aldolase (EC 4.1.2.14), encoded by PP_1024.
- Glyceraldehyde 3-phosphate + Sedoheptulose 7-phosphate <=> D-Erythrose 4-phosphate + D-Fructose 6-phosphate in the cytosol. transaldolase (EC 2.2.1.2), encoded by PP_2168. MetaNetX MNXR97011.
- D-Erythrose 4-phosphate + D-Xylulose 5-phosphate <=> D-Fructose 6-phosphate + Glyceraldehyde 3-phosphate in the cytosol. transketolase (EC 2.2.1.1), encoded by PP_4965.
- Alpha-D-Ribose 5-phosphate + D-Xylulose 5-phosphate <=> Glyceraldehyde 3-phosphate + Sedoheptulose 7-phosphate in the cytosol. transketolase (EC 2.2.1.1), encoded by PP_4965. MetaNetX MNXR104868.
- 6-Phospho-D-gluconate + NADP+ => CO2 + NADPH + D-Ribulose 5-phosphate in the cytosol. phosphogluconate dehydrogenase (EC 1.1.1.44), encoded by PP_4043.
- D-Ribulose 5-phosphate <=> D-Xylulose 5-phosphate in the cytosol. ribulose 5 phosphate 3 epimerase (EC 5.1.3.1), encoded by PP_0415. MetaNetX MNXR96451.
- Alpha-D-Ribose 5-phosphate <=> D-Ribulose 5-phosphate in the cytosol. ribose 5 phosphate isomerase (EC 5.3.1.6), encoded by PP_5150. MetaNetX MNXR104084.
- D-Glucose 6-phosphate <=> Beta D glucose 6 phosphate in the cytosol. Glucose 6 phosphate isomerase (EC 5.3.1.9), encoded by PP_4701. MetaNetX MNXR99910.
- Beta D glucose 6 phosphate + NADP+ => 6-phospho-D-glucono-1,5-lactone + H+ + NADPH in the cytosol. beta D Glucose 6 phosphateNADP 1 oxoreductase (EC 1.1.1.49), encoded by PP_1022 or PP_5351 or PP_4042.

Subsystem: Pentose phosphate pathway